GCF_964063755.1_Latilactobacillus_sakei_CIRM-BIA1912_protein_gapfilled_noO2_appliedMedium (Shinzen31/models_gapfilled): Lysine biosynthesis
Organism: an organism or community that the file does not name
3 reactions and 2 genes.
The model file names no subsystems; reactions are grouped by the subsystem or pathway that their identifiers have in BiGG, VMH, KEGG or MetaCyc, so a group may be only a fragment of its pathway.

1. N-Succinyl-LL-2,6-diaminoheptanedioate amidohydrolase (rxn01973_c0), EC 3.5.1.18
   N-Succinyl-L-2,6-diaminopimelate + H2O ⇌ Succinate + LL-2,6-Diaminopimelate  (cytosol)
   Genes: WP_082267808.1

2. UDP-N-acetylmuramoyl-L-alanyl-D-glutamyl-meso-2,6-diaminoheptanedioate:D-alanyl-D-alanine ligase(ADP-forming) (rxn03164_c0), EC 6.3.2.10, 6.3.2.15
   ATP + Ala-Ala + UDP-N-acetylmuramoyl-L-alanyl-D-gamma-glutamyl-meso-2-6-diaminopimelate → ADP + Phosphate + H+ + UDP-N-acetylmuramoyl-L-alanyl-D-glutamyl-6-carboxy-L-lysyl-D-alanyl- D-alanine  (cytosol)
   Genes: WP_056947558.1

3. rxn03012 (rxn03012_c0), EC 3.5.99.-
   L-2-Amino-6-oxopimelate → tetrahydrodipicolinate + H2O + H+  (cytosol)

Genes: WP_082267808.1, WP_056947558.1